MG1363_20190628 (pcLactis): Phenylalanine tyrosine and tryptophan metabolism
Organism: Lactococcus cremoris subsp. cremoris MG1363
30 reactions and 22 genes.

1. tryptophan synthase indole (TRPS2), EC 4.2.1.20, 4.2.1.122
   L Serine + Indole → H2O + L_Tryptophan  (cytosol)
   Genes: trpB and trpA

2. aromatic amino acid transaminase Trp aKG (TRPTA), EC 2.6.1.27
   2_Oxoglutarate + L_Tryptophan ⇌ L_Glutamate + Indolepyruvate  (cytosol)
   Genes: araT

3. aromatic amino acid aminotransferase tryptophan (aratry2)
   L_Tryptophan + S 3 Methyl 2 oxopentanoate ⇌ Indolepyruvate + L_Isoleucine  (cytosol)
   Genes: araT

4. aromatic amino acid aminotransferase phenylalanine (araphe2)
   L_Phenylalanine + S 3 Methyl 2 oxopentanoate ⇌ L_Isoleucine + Phenylpyruvate  (cytosol)
   Genes: araT

5. aromatic amino acid aminotransferase tyrosine (aratyr2)
   L_Tyrosine + S 3 Methyl 2 oxopentanoate ⇌ L_Isoleucine + 3 4 Hydroxyphenyl pyruvate  (cytosol)
   Genes: araT

6. aromatic amino acid aminotransferase tyrosine (aratyr4)
   Indolepyruvate + L_Tyrosine ⇌ 3 4 Hydroxyphenyl pyruvate + L_Tryptophan  (cytosol)
   Genes: araT

7. aromatic amino acid aminotransferase tyrosine (aratyr3)
   L_Tyrosine + Phenylpyruvate ⇌ 3 4 Hydroxyphenyl pyruvate + L_Phenylalanine  (cytosol)
   Genes: araT

8. aromatic amino acid aminotransferase tyrosine (aratyr1)
   4 Methyl 2 oxopentanoate + L_Tyrosine ⇌ L_Leucine + 3 4 Hydroxyphenyl pyruvate  (cytosol)
   Genes: araT

9. aromatic amino acid aminotransferase phenylalanine (araphe1)
   4 Methyl 2 oxopentanoate + L_Phenylalanine ⇌ L_Leucine + Phenylpyruvate  (cytosol)
   Genes: araT

10. aromatic amino acid aminotransferase tryptophan (aratry1)
   4 Methyl 2 oxopentanoate + L_Tryptophan ⇌ Indolepyruvate + L_Leucine  (cytosol)
   Genes: araT

11. aromatic amino acid aminotransferase phenylalanine (araphe3)
   Indolepyruvate + L_Phenylalanine ⇌ L_Tryptophan + Phenylpyruvate  (cytosol)
   Genes: araT

12. phenylpyruvate oxidation chemical (PHPYROX)
   O2 + Phenylpyruvate → H + Benzaldehyde + Oxalate  (cytosol)

13. Phenylpyruvate decarboxylase (PPYRDC), EC 4.1.1.-, 4.1.4.3, 4.1.1.43
   H + Phenylpyruvate → CO2 + Phenylacetaldehyde  (cytosol)
   Genes: padC

14. Tryptophanyl tRNA synthetase (TRPTRS_1)
   tRNA Trp + L_Tryptophan + ATP → Diphosphate + L Tryptophanyl tRNA Trp + H + AMP  (cytosol)
   Genes: trpS

15. Phenylalanyl tRNA synthetase (PHETRS_1)
   tRNA Phe + ATP + L_Phenylalanine → Diphosphate + L Phenylalanyl tRNA Phe + H + AMP  (cytosol)
   Genes: pheS and pheT

16. 3 dehydroquinate synthase (DHQS), EC 4.2.3.4
   2 Dehydro 3 deoxy D arabino heptonate 7 phosphate → Phosphate + 3_Dehydroquinate  (cytosol)
   Genes: aroB

17. 3 dehydroquinate dehydratase (DHQTi), EC 4.2.1.10
   3_Dehydroquinate ⇌ H2O + 3_Dehydroshikimate  (cytosol)
   Genes: aroD

18. shikimate dehdrogenase (SHK3Dr), EC 1.1.1.25, 1.1.1.282
   Nicotinamide adenine dinucleotide phosphate reduced + H + 3_Dehydroshikimate ⇌ NADP+ + Shikimate  (cytosol)
   Genes: aroE

19. shikimate kinase (SHKK), EC 2.7.1.71
   ATP + Shikimate → ADP + H + Shikimate 5 phosphate  (cytosol)
   Genes: aroK

20. 3 phosphoshikimate 1 carboxyvinyltransferase (PSCVT), EC 2.5.1.19
   Phosphoenolpyruvate + Shikimate 5 phosphate ⇌ 5 O 1 Carboxyvinyl 3 phosphoshikimate + Phosphate  (cytosol)
   Genes: aroA

21. chorismate synthase (CHORS), EC 4.2.3.5
   5 O 1 Carboxyvinyl 3 phosphoshikimate → Chorismate + Phosphate  (cytosol)
   Genes: aroC

22. anthranilate synthase (ANS), EC 4.1.3.27
   Chorismate + L_Glutamine → L_Glutamate + Pyruvate + Anthranilate + H  (cytosol)
   Genes: trpE and trpG

23. anthranilate phosphoribosyltransferase (ANPRT), EC 2.4.2.18
   5 Phospho alpha D ribose 1 diphosphate + Anthranilate → Diphosphate + N 5 Phospho D ribosyl anthranilate  (cytosol)
   Genes: trpD

24. phosphoribosylanthranilate isomerase (PRAIi), EC 5.3.1.24
   N 5 Phospho D ribosyl anthranilate ⇌ 1 2 Carboxyphenylamino 1 deoxy D ribulose 5 phosphate  (cytosol)
   Genes: trpF

25. indole 3 glycerol phosphate synthase (IGPS), EC 4.1.1.48
   H + 1 2 Carboxyphenylamino 1 deoxy D ribulose 5 phosphate → H2O + C 3 Indolyl glycerol 3 phosphate + CO2  (cytosol)
   Genes: trpC

26. tryptophan synthase indoleglycerol phosphate (TRPS1), EC 4.2.1.20
   L Serine + C 3 Indolyl glycerol 3 phosphate → Glyceraldehyde 3 phosphate + L_Tryptophan + H2O  (cytosol)
   Genes: trpB and trpA

27. chorismate mutase (CHORM), EC 5.4.99.5
   Chorismate → Prephenate  (cytosol)
   Genes: llmg_2481

28. prephenate dehydrogenase (PPND), EC 1.3.1.12
   Prephenate + NAD+ → Nicotinamide adenine dinucleotide reduced + 3 4 Hydroxyphenyl pyruvate + CO2  (cytosol)
   Genes: tyrA

29. prephenate dehydratase (PPNDH), EC 4.2.1.91, 4.2.1.51
   H + Prephenate → H2O + CO2 + Phenylpyruvate  (cytosol)
   Genes: pheA

30. Tyrosyl tRNA synthetase (TYRTRS_1)
   tRNA Tyr + ATP + L_Tyrosine → Diphosphate + L Tyrosyl tRNA Tyr + H + AMP  (cytosol)
   Genes: tyrS

Genes: araT, aroD, aroE, aroC, tyrA, trpE, trpG, trpB, trpA, aroK, pheA, trpD, aroA, aroB, tyrS, trpS, padC, pheS, pheT, trpC, llmg_2481, trpF